One subsystem of SRR9275420.asm1 (Gibbons-Lab/2021_microbiome_course_data), a genome-scale metabolic model of an organism or community that the file does not name: 12 reactions and 15 genes.
The model file names no subsystems; reactions are grouped by the subsystem or pathway that their identifiers have in BiGG, VMH, KEGG or MetaCyc, so a group may be only a fragment of its pathway.

reaction | equation | compartment | EC | gene rule | PMID
Acetate kinase | Acetate + ATP <=> Acetyl phosphate + ADP | cytosol | 2.7.2.1, 2.7.2.15 | k141_16_151 or k141_32_97 | -
Phosphotransacetylase | Acetyl-CoA + Phosphate <=> Acetyl phosphate + CoA | cytosol | 2.3.1.8 | k141_32_96 | -
Alcohol dehydrogenase (L-lactaldehyde) | L-Lactaldehyde + NAD+ <=> H+ + Methylglyoxal + NADH | cytosol | 1.1.1.21, 1.1.1.6, 1.1.1.78 | k141_29_43 | -
Aldose reductase (acetol) | Acetol cytosol + H+ + NADPH => (S)-Propane-1,2-diol + NADP+ | cytosol | - | k141_16_376 or k141_18_17 or k141_21_256 | -
Lactate racemase | L-Lactate <=> D-Lactate | cytosol | 5.1.2.1 | k141_21_208 | -
D-lactate dehydrogenase | D-Lactate + NAD+ <=> H+ + NADH + Pyruvate | cytosol | 1.1.1.28 | k141_16_388 | -
Pyruvate formate lyase | CoA + Pyruvate => Acetyl-CoA + Formate | cytosol | 2.3.1.54 | k141_21_21 or k141_21_22 or k141_29_25 or (k141_21_21 and k141_21_22) | -
Acetaldehyde dehydrogenase (acetylating) | Acetaldehyde + CoA + NAD+ <=> Acetyl-CoA + H+ + NADH | cytosol | 1.2.1.10 | k141_16_376 | -
Pyruvate flavodoxin oxidoreductase | CoA + Flavodoxin (oxidized) - obsolete + H+ + Pyruvate => Acetyl-CoA + CO2 + Flavodoxin (reduced) - obsolete | cytosol | 1.2.7.-, 1.2.7.1 | - | -
Sodium transport out via ABC system | ATP [cytosol] + H2O [cytosol] + Sodium [cytosol] => ADP [cytosol] + H+ [cytosol] + Sodium [extracellular space] + Phosphate [cytosol] | several | 3.6.3.15, 3.6.3.7 | k141_21_131 | -
Alcohol dehydrogenase  reverse rxn  acetaldehyde   ethanol | Acetaldehyde + H+ + NADH <=> Ethanol + NAD+ | cytosol | 1.1.1.1, 1.1.1.71 | k141_16_292 or k141_16_378 | -
Alcohol dehydrogenase (ethanol) | Ethanol + NAD+ <=> Acetaldehyde + H+ + NADH | cytosol | 1.1.1.1, 1.1.1.71 | k141_16_292 or k141_16_376 | -

Subsystem: Pyruvate metabolism